A KEGG organism pathway
Organism: Rhodothermus marinus SG0.5JP17-172 (Prokaryotes > Bacteria > Rhodothermota > Rhodothermus)
Genes are placed on KEGG's reference pathway by orthology. The organism may not use every step.

Reactions:
1-Hydroxymethylnaphthalene => 1-Naphthaldehyde. 1-Hydroxymethylnaphthalene + NAD+ <=> 1-Naphthaldehyde + NADH + H+ (R06917, EC 1.1.1.1). Catalysed by alcohol dehydrogenase, propanol-preferring: Rhom172_0119.
(2-Naphthyl)methanol => 2-Naphthaldehyde. (2-Naphthyl)methanol + NAD+ <=> 2-Naphthaldehyde + NADH + H+ (R06927, EC 1.1.1.1). Catalysed by alcohol dehydrogenase, propanol-preferring: Rhom172_0119.

The pathway described above: Naphthalene degradation - Rhodothermus marinus SG0.5JP17-172
KEGG pathway rmg00626
Class: Metabolism > Xenobiotics biodegradation and metabolism
